beta-Alanine metabolism in Dickeya dadantii (strain Ech703)
Subsystem of Path2Models BMID000000141100, a genome-scale metabolic model of Dickeya dadantii (strain Ech703). It holds 11 reactions and 18 genes.
The model assigns no subsystems; reactions are grouped by the KEGG pathway of their KEGG reaction, so a group may be only a fragment of its pathway. Arrows are two-way because the pipeline did not curate directions.

reaction | equation | compartment | EC | gene rule | PMID
MNXR337_i: 4-aminobutanal:NAD+ 1-oxidoreductase | H2O + 4-ammoniobutanal + NAD(+) <=> 2 H(+) + NADH(2-) + 4-aminobutanoate | intracellular | 1.2.1.-, 1.2.1.19, 1.2.1.3 | Dd703_1303 or MetaCyc_GHJU_1334_MONOMER | -
MNXR4895_i: S-adenosylmethioninamine:spermidine 3-aminopropyltransferase | H(+) + 5'-S-methyl-5'-thioadenosine + spermine(4+) <=> spermidine(3+) + S-adenosylmethioninaminium | intracellular | 2.5.1.16, 2.5.1.22 | Dd703_2836 or MetaCyc_GHJU_2889_MONOMER | -
MNXR55842_i: Propanoyl-CoA:(acceptor) 2,3-oxidoreductase | H(+) + propionyl-CoA(4-) + FAD <=> H(+) + FADH2 + acryloyl-CoA(4-) | intracellular | 1.3.8.7, 1.3.99.3 | Dd703_3095 | -
MNXR4458_i: 3-Hydroxypropionyl-CoA hydro-lyase | H2O + acryloyl-CoA(4-) <=> 3-hydroxypropanoyl-CoA(4-) | intracellular | 4.2.1.116, 4.2.1.17 | Dd703_2597 or Dd703_3747 | -
MNXR32735_i: beta-alanine:2-oxoglutarate aminotransferase | 3-oxopropanoate + L-glutamate <=> beta-alanine zwitterion + 2-oxoglutarate | intracellular | 2.6.1.19, 2.6.1.55 | Dd703_0034 or Dd703_1784 or MetaCyc_GHJU_1824_MONOMER | -
MNXR4088_i: (R)-Pantoate:beta-alanine ligase (AMP-forming) | H(+) + diphosphate(3-) + AMP + (R)-pantothenate <=> beta-alanine zwitterion + ATP + (R)-pantoate | intracellular | 6.3.2.1 | Dd703_2824 or MetaCyc_GHJU_2877_MONOMER | -
MNXR855_i: L-aspartate 1-carboxy-lyase (beta-alanine-forming) | H(+) + L-aspartate(1-) <=> CO(2) + beta-alanine zwitterion | intracellular | 4.1.1.11, 4.1.1.15 | Dd703_2825 or MetaCyc_GHJU_2878_MONOMER | -
MNXR738_i: L-Alanine:3-oxopropanoate aminotransferase | 3-oxopropanoate + L-alanine zwitterion <=> beta-alanine zwitterion + pyruvate | intracellular | 2.6.1.18 | Dd703_0034 or Dd703_1784 | -
MNXR5290_i: N-Carbamoyl-beta-alanine amidohydrolase | 2 H(+) + H2O + N-carbamoyl-beta-alaninate <=> CO(2) + beta-alanine zwitterion + NH4(+) | intracellular | 3.5.1.6 | MetaCyc_GHJU_3905_MONOMER | -
MNXR1810_i: 5,6-Dihydrouracil:NADP+ oxidoreductase | H(+) + uracil + NADPH <=> NADP(+) + 5,6-dihydrouracil | intracellular | 1.3.1.1, 1.3.1.2 | MetaCyc_GHJU_45_MONOMER | -
MNXR1580_i: 5,6-Dihydrouracil amidohydrolase | H2O + 5,6-dihydrouracil <=> H(+) + N-carbamoyl-beta-alaninate | intracellular | 3.5.2.2 | Dd703_0046 or MetaCyc_GHJU_46_MONOMER | -

Genes: Dd703_0046, MetaCyc_GHJU_46_MONOMER, Dd703_1303, MetaCyc_GHJU_1334_MONOMER, Dd703_2836, MetaCyc_GHJU_2889_MONOMER, Dd703_3095, Dd703_2597, Dd703_3747, Dd703_0034, Dd703_1784, MetaCyc_GHJU_1824_MONOMER, Dd703_2824, MetaCyc_GHJU_2877_MONOMER, Dd703_2825, MetaCyc_GHJU_2878_MONOMER, MetaCyc_GHJU_45_MONOMER, MetaCyc_GHJU_3905_MONOMER